283165.4 (emmamglass/PATHGENN): Valine, leucine and isoleucine biosynthesis
Organism: Bartonella quintana str. Toulouse
9 reactions and 12 genes.
The model file names no subsystems; reactions are grouped by the subsystem or pathway that their identifiers have in BiGG, VMH, KEGG or MetaCyc, so a group may be only a fragment of its pathway.
Identifiers like bvn:BVwin_00890 are KEGG genes, often of other species, which seem to stand in for this genome's matching genes.

- 2,3-Dihydroxy-3-methylvalerate => 3MOP + H2O in the cytosol. Dihydroxy-Acid Dehydratase (EC 4.2.1.9), encoded by bvn:BVwin_00890 or cate:C2869_21555 or baus:BAnh1_01020 or bals:HWV54_04405 or bhs:BM1374165_00100 or tmo:TMO_b0150 or bhe:BH00980.
- NADP + 2,3-Dihydroxy-isovalerate <=> NADPH + H+ + 2-Oxo-3-hydroxyisovalerate in the cytosol. (R)-2,3-Dihydroxy-3-methylbutanoate:NADP+ oxidoreductase (EC 1.1.1.86), encoded by bqu:BQ08540.
- (2S)-2-hydroxy-2-methyl-3-oxobutanoate <=> 2-Oxo-3-hydroxyisovalerate in the cytosol. (S)-2-Acetolactate methylmutase (EC 1.1.1.86, 5.4.99.3), encoded by bqu:BQ08540.
- NADP + 2,3-Dihydroxy-3-methylvalerate <=> NADPH + H+ + (R)-3-Hydroxy-3-methyl-2-oxopentanoate in the cytosol. (R)-2,3-Dihydroxy-3-methylpentanoate:NADP+ oxidoreductase (EC 1.1.1.86), encoded by bqu:BQ08540.
- 2-Aceto-2-hydroxybutanoate <=> (R)-3-Hydroxy-3-methyl-2-oxopentanoate in the cytosol. (S)-2-Aceto-2-hydroxybutanoate:NADP+ oxidoreductase (isomerizing) (EC 1.1.1.86, 5.4.99.3), encoded by bqu:BQ08540.
- Pyruvate + H+ + 2-Oxobutyrate <=> CO2 + 2-Aceto-2-hydroxybutanoate in the cytosol. Acetolactate Synthase (EC 2.2.1.6), encoded by bvn:BVwin_06270 or bgr:Bgr_13670 or bhe:BH10920 or btr:BT_1560.
- 2 Pyruvate + H+ => CO2 + (2S)-2-hydroxy-2-methyl-3-oxobutanoate in the cytosol. (S)-2-acetolactate pyruvate-lyase (carboxylating) (EC 2.2.1.6, 4.1.3.18), encoded by bvn:BVwin_06270 or bgr:Bgr_13670 or bhe:BH10920 or btr:BT_1560.
- (2S)-2-hydroxy-2-methyl-3-oxobutanoate + NADPH + H+ <=> NADP + (2R)-2,3-dihydroxy-3-methylbutanoate in the cytosol. (R)-2,3-Dihydroxy-3-methylbutanoate:NADP+ oxidoreductase (isomerizing) (EC 1.1.1.86), encoded by bqu:BQ08540.
- (2R)-2,3-dihydroxy-3-methylbutanoate => 3-Methyl-2-oxobutanoate + H2O in the cytosol. (R)-2,3-Dihydroxy-3-methylbutanoate hydro-lyase (EC 4.2.1.9), encoded by bvn:BVwin_00890 or cate:C2869_21555 or baus:BAnh1_01020 or bals:HWV54_04405 or bhs:BM1374165_00100 or tmo:TMO_b0150 or bhe:BH00980.

Genes: bvn:BVwin_00890, cate:C2869_21555, baus:BAnh1_01020, bals:HWV54_04405, bhs:BM1374165_00100, tmo:TMO_b0150, bhe:BH00980, bqu:BQ08540, bvn:BVwin_06270, bgr:Bgr_13670, bhe:BH10920, btr:BT_1560